One subsystem of 1520808.0 (lanl/friendlyNets), a genome-scale metabolic model of Butyrivibrio sp. INlla14: 3 reactions and 3 genes.
The model file names no subsystems; reactions are grouped by the subsystem or pathway that their identifiers have in BiGG, VMH, KEGG or MetaCyc, so a group may be only a fragment of its pathway.

- UDP-MurNAc + ATP + L-Alanine => UDP-N-acetylmuramoyl-L-alanine + ADP + Phosphate + H+ in the cytosol. UDP-N-acetylmuramate:L-alanine ligase (ADP-forming) (EC 6.3.2.8), encoded by SCY48795.1.
- D-Glutamate + ATP + UDP-N-acetylmuramoyl-L-alanine => ADP + Phosphate + H+ + UDP-N-acetylmuramoyl-L-alanyl-D-glutamate in the cytosol. UDP-N-acetylmuramoyl-L-alanine:D-glutamate ligase(ADP-forming) (EC 6.3.2.9), encoded by SCY72293.1.
- L-Glutamate <=> D-Glutamate in the cytosol. glutamate racemase (EC 5.1.1.3), encoded by SCX90084.1.

Subsystem: D-Glutamine and D-glutamate metabolism